One subsystem of 371601.815 (emmamglass/ProbioticsAndWomensHealth), a genome-scale metabolic model of Bacteroides xylanisolvens: 9 reactions and 11 genes.
The model file names no subsystems; reactions are grouped by the subsystem or pathway that their identifiers have in BiGG, VMH, KEGG or MetaCyc, so a group may be only a fragment of its pathway.
The model names genes by KEGG entries, such as bxy:BXY_48200. These are probably homologs, not this organism's own genes.

- 1,2-Propanediol + NAD <=> NADH + L-Lactaldehyde + H+ in the cytosol. Propane-1,2-diol:NAD+ oxidoreductase (EC 1.1.1.77), encoded by bxy:BXY_48200.
- Propionate + ATP <=> Propionyl phosphate + ADP in the cytosol. ATP:propanoate phosphotransferase (EC 2.7.2.1, 2.7.2.15), encoded by bxy:BXY_29770.
- Phosphate + Propionyl-CoA <=> CoA + Propionyl phosphate in the cytosol. PTAALT-RXN (EC 2.3.1.-, 2.3.1.222, 2.3.1.8), encoded by bcae:A4V03_00525.
- CoA + 2-Oxobutyrate <=> Formate + Propionyl-CoA in the cytosol. 2-Oxobutanoate formate lyase (EC 2.3.1.-, 2.3.1.54), encoded by boa:Bovatus_04977 or dsy:DSY3016.
- CoA + Propionyladenylate <=> AMP + H+ + Propionyl-CoA in the cytosol. Propionyladenylate:Coa Propionyltransferase (EC 6.2.1.1, 6.2.1.17), encoded by bxy:BXY_48060 or rch:RUM_09930.
- Propionate + ATP + CoA <=> ADP + Phosphate + Propionyl-CoA in the cytosol. Propanoate:CoA ligase (ADP-forming) (EC 6.2.1.13), encoded by ppac:PAP_05270.
- Glycerone-phosphate => Phosphate + 2-Oxopropanal in the cytosol. Glycerone-Phosphate Phosphate-Lyase (Methylglyoxal-Forming) (EC 4.2.3.3), encoded by bxy:BXY_11340.
- NADPH + H+ + 2-Oxopropanal <=> Acetol + NADP in the cytosol. R02528 (EC 1.1.1.-), encoded by bxy:BXY_00970 or bdo:EL88_17125.
- ATP + Propionate => Propionyladenylate + PPi in the cytosol. ATP:propanoate adenyltransferase (EC 6.2.1.1, 6.2.1.17), encoded by bxy:BXY_48060 or rch:RUM_09930.

Genes: bxy:BXY_48200, bxy:BXY_29770, boa:Bovatus_04977, dsy:DSY3016, bcae:A4V03_00525, bxy:BXY_11340, bxy:BXY_00970, bdo:EL88_17125, bxy:BXY_48060, rch:RUM_09930, ppac:PAP_05270

Subsystem: Propanoate metabolism